A KEGG organism pathway
Organism: Serratia sp. MYb239 (Prokaryotes > Bacteria > Enterobacteria > Serratia) (part 1 of 11)
Projected from a reference pathway through KEGG orthologs, so not all of it need apply to this organism.

## Reaction sequence 1
(1) Acetyl-[acyl-carrier protein] + Malonyl-[acyl-carrier protein] <=> Acetoacetyl-[acp]. Acetyl-[acyl-carrier protein] + Malonyl-[acyl-carrier protein] <=> Acetoacetyl-[acp] + CO2 + Acyl-carrier protein (R04355, EC 2.3.1.179, 2.3.1.41). Catalysed by 3-oxoacyl-[acyl-carrier-protein] synthase I: CLM71_04200, CLM71_16675; 3-oxoacyl-[acyl-carrier-protein] synthase II: CLM71_04215, fabF (CLM71_09090), CLM71_18915.
(2) Acetoacetyl-[acp] <=> (3R)-3-Hydroxybutanoyl-[acyl-carrier protein]. (3R)-3-Hydroxybutanoyl-[acyl-carrier protein] + NADP+ <=> Acetoacetyl-[acp] + NADPH + H+ (R04533, EC 1.1.1.100). Catalysed by 3-oxoacyl-[acyl-carrier protein] reductase: CLM71_00305, CLM71_04210, fabG (CLM71_09080), CLM71_11200, CLM71_11495, CLM71_12050, CLM71_18900.
(3) (3R)-3-Hydroxybutanoyl-[acyl-carrier protein] <=> But-2-enoyl-[acyl-carrier protein]. (3R)-3-Hydroxybutanoyl-[acyl-carrier protein] <=> But-2-enoyl-[acyl-carrier protein] + H2O (R04428, EC 4.2.1.59). Catalysed by 3-hydroxyacyl-[acyl-carrier protein] dehydratase / trans-2-decenoyl-[acyl-carrier protein] isomerase: CLM71_08055; 3-hydroxyacyl-[acyl-carrier-protein] dehydratase: CLM71_11500, fabZ (CLM71_18475).
(4) But-2-enoyl-[acyl-carrier protein] <=> Butyryl-[acp]. Butyryl-[acp] + NAD+ <=> But-2-enoyl-[acyl-carrier protein] + NADH + H+ (R04429, EC 1.3.1.9). Catalysed by enoyl-[acyl-carrier protein] reductase / trans-2-enoyl-CoA reductase (NAD+): CLM71_11270. Alternatively: Butyryl-[acp] + NADP+ <=> But-2-enoyl-[acyl-carrier protein] + NADPH + H+ (R04430, EC 1.3.1.104). Catalysed by enoyl-[acyl-carrier protein] reductase III: CLM71_11550.
(5) Butyryl-[acp] + Malonyl-[acyl-carrier protein] <=> 3-Oxohexanoyl-[acp]. Butyryl-[acp] + Malonyl-[acyl-carrier protein] <=> 3-Oxohexanoyl-[acp] + CO2 + Acyl-carrier protein (R04952, EC 2.3.1.179, 2.3.1.41). Catalysed by 3-oxoacyl-[acyl-carrier-protein] synthase I: CLM71_04200, CLM71_16675; 3-oxoacyl-[acyl-carrier-protein] synthase II: CLM71_04215, fabF, CLM71_18915.
(6) 3-Oxohexanoyl-[acp] <=> (3R)-3-Hydroxyhexanoyl-[acyl-carrier protein]. (3R)-3-Hydroxyhexanoyl-[acyl-carrier protein] + NADP+ <=> 3-Oxohexanoyl-[acp] + NADPH + H+ (R04953, EC 1.1.1.100). Catalysed by 3-oxoacyl-[acyl-carrier protein] reductase: CLM71_00305, CLM71_04210, fabG, CLM71_11200, CLM71_11495, CLM71_12050, CLM71_18900.
(7) (3R)-3-Hydroxyhexanoyl-[acyl-carrier protein] <=> trans-Hex-2-enoyl-[acp]. (3R)-3-Hydroxyhexanoyl-[acyl-carrier protein] <=> trans-Hex-2-enoyl-[acp] + H2O (R04954, EC 4.2.1.59). Catalysed by 3-hydroxyacyl-[acyl-carrier protein] dehydratase / trans-2-decenoyl-[acyl-carrier protein] isomerase: CLM71_08055; 3-hydroxyacyl-[acyl-carrier-protein] dehydratase: CLM71_11500, fabZ.
(8) trans-Hex-2-enoyl-[acp] <=> Hexanoyl-[acp]. Hexanoyl-[acp] + NAD+ <=> trans-Hex-2-enoyl-[acp] + NADH + H+ (R04955, EC 1.3.1.9). Catalysed by enoyl-[acyl-carrier protein] reductase / trans-2-enoyl-CoA reductase (NAD+): CLM71_11270. Alternatively: Hexanoyl-[acp] + NADP+ <=> trans-Hex-2-enoyl-[acp] + NADPH + H+ (R04956, EC 1.3.1.104). Catalysed by enoyl-[acyl-carrier protein] reductase III: CLM71_11550.
(9) Hexanoyl-[acp] + Malonyl-[acyl-carrier protein] <=> 3-Oxooctanoyl-[acp]. Hexanoyl-[acp] + Malonyl-[acyl-carrier protein] <=> 3-Oxooctanoyl-[acp] + CO2 + Acyl-carrier protein (R04957, EC 2.3.1.179, 2.3.1.41). Catalysed by 3-oxoacyl-[acyl-carrier-protein] synthase I: CLM71_04200, CLM71_16675; 3-oxoacyl-[acyl-carrier-protein] synthase II: CLM71_04215, fabF, CLM71_18915.
(10) 3-Oxooctanoyl-[acp] <=> (3R)-3-Hydroxyoctanoyl-[acyl-carrier protein]. (3R)-3-Hydroxyoctanoyl-[acyl-carrier protein] + NADP+ <=> 3-Oxooctanoyl-[acp] + NADPH + H+ (R04536, EC 1.1.1.100). Catalysed by 3-oxoacyl-[acyl-carrier protein] reductase: CLM71_00305, CLM71_04210, fabG, CLM71_11200, CLM71_11495, CLM71_12050, CLM71_18900.
(11) (3R)-3-Hydroxyoctanoyl-[acyl-carrier protein] <=> trans-Oct-2-enoyl-[acp]. (3R)-3-Hydroxyoctanoyl-[acyl-carrier protein] <=> trans-Oct-2-enoyl-[acp] + H2O (R04537, EC 4.2.1.59). Catalysed by 3-hydroxyacyl-[acyl-carrier protein] dehydratase / trans-2-decenoyl-[acyl-carrier protein] isomerase: CLM71_08055; 3-hydroxyacyl-[acyl-carrier-protein] dehydratase: CLM71_11500, fabZ.
(12) trans-Oct-2-enoyl-[acp] <=> Octanoyl-[acp]. Octanoyl-[acp] + NAD+ <=> trans-Oct-2-enoyl-[acp] + NADH + H+ (R04958, EC 1.3.1.9). Catalysed by enoyl-[acyl-carrier protein] reductase / trans-2-enoyl-CoA reductase (NAD+): CLM71_11270. Alternatively: Octanoyl-[acp] + NADP+ <=> trans-Oct-2-enoyl-[acp] + NADPH + H+ (R04959, EC 1.3.1.104). Catalysed by enoyl-[acyl-carrier protein] reductase III: CLM71_11550.
(13) Octanoyl-[acp] + Malonyl-[acyl-carrier protein] <=> 3-Oxodecanoyl-[acp]. Octanoyl-[acp] + Malonyl-[acyl-carrier protein] <=> 3-Oxodecanoyl-[acp] + CO2 + Acyl-carrier protein (R04960, EC 2.3.1.179, 2.3.1.41). Catalysed by 3-oxoacyl-[acyl-carrier-protein] synthase I: CLM71_04200, CLM71_16675; 3-oxoacyl-[acyl-carrier-protein] synthase II: CLM71_04215, fabF, CLM71_18915.
(14) 3-Oxodecanoyl-[acp] <=> (3R)-3-Hydroxydecanoyl-[acyl-carrier protein]. (3R)-3-Hydroxydecanoyl-[acyl-carrier protein] + NADP+ <=> 3-Oxodecanoyl-[acp] + NADPH (R04534, EC 1.1.1.100). Catalysed by 3-oxoacyl-[acyl-carrier protein] reductase: CLM71_00305, CLM71_04210, fabG, CLM71_11200, CLM71_11495, CLM71_12050, CLM71_18900.
(15) (3R)-3-Hydroxydecanoyl-[acyl-carrier protein] <=> trans-Dec-2-enoyl-[acp]. (3R)-3-Hydroxydecanoyl-[acyl-carrier protein] <=> trans-Dec-2-enoyl-[acp] + H2O (R04535, EC 4.2.1.59). Catalysed by 3-hydroxyacyl-[acyl-carrier protein] dehydratase / trans-2-decenoyl-[acyl-carrier protein] isomerase: CLM71_08055; 3-hydroxyacyl-[acyl-carrier-protein] dehydratase: CLM71_11500, fabZ.
(16) trans-Dec-2-enoyl-[acp] <=> Decanoyl-[acp]. Decanoyl-[acp] + NAD+ <=> trans-Dec-2-enoyl-[acp] + NADH + H+ (R04961, EC 1.3.1.9). Catalysed by enoyl-[acyl-carrier protein] reductase / trans-2-enoyl-CoA reductase (NAD+): CLM71_11270. Alternatively: Decanoyl-[acp] + NADP+ <=> trans-Dec-2-enoyl-[acp] + NADPH + H+ (R04962, EC 1.3.1.104). Catalysed by enoyl-[acyl-carrier protein] reductase III: CLM71_11550.
(17) Decanoyl-[acp] + Malonyl-[acyl-carrier protein] <=> 3-Oxododecanoyl-[acp]. Decanoyl-[acp] + Malonyl-[acyl-carrier protein] <=> 3-Oxododecanoyl-[acp] + CO2 + Acyl-carrier protein (R04963, EC 2.3.1.179, 2.3.1.41). Catalysed by 3-oxoacyl-[acyl-carrier-protein] synthase I: CLM71_04200, CLM71_16675; 3-oxoacyl-[acyl-carrier-protein] synthase II: CLM71_04215, fabF, CLM71_18915.
(18) 3-Oxododecanoyl-[acp] <=> (3R)-3-Hydroxydodecanoyl-[acyl-carrier protein]. (3R)-3-Hydroxydodecanoyl-[acyl-carrier protein] + NADP+ <=> 3-Oxododecanoyl-[acp] + NADPH + H+ (R04964, EC 1.1.1.100). Catalysed by 3-oxoacyl-[acyl-carrier protein] reductase: CLM71_00305, CLM71_04210, fabG, CLM71_11200, CLM71_11495, CLM71_12050, CLM71_18900.
(19) (3R)-3-Hydroxydodecanoyl-[acyl-carrier protein] <=> trans-Dodec-2-enoyl-[acp]. (3R)-3-Hydroxydodecanoyl-[acyl-carrier protein] <=> trans-Dodec-2-enoyl-[acp] + H2O (R04965, EC 4.2.1.59). Catalysed by 3-hydroxyacyl-[acyl-carrier protein] dehydratase / trans-2-decenoyl-[acyl-carrier protein] isomerase: CLM71_08055; 3-hydroxyacyl-[acyl-carrier-protein] dehydratase: CLM71_11500, fabZ.
(20) trans-Dodec-2-enoyl-[acp] <=> Dodecanoyl-[acyl-carrier protein]. Dodecanoyl-[acyl-carrier protein] + NAD+ <=> trans-Dodec-2-enoyl-[acp] + NADH + H+ (R04724, EC 1.3.1.9). Catalysed by enoyl-[acyl-carrier protein] reductase / trans-2-enoyl-CoA reductase (NAD+): CLM71_11270. Alternatively: Dodecanoyl-[acyl-carrier protein] + NADP+ <=> trans-Dodec-2-enoyl-[acp] + NADPH + H+ (R04725, EC 1.3.1.104). Catalysed by enoyl-[acyl-carrier protein] reductase III: CLM71_11550.
(21) Dodecanoyl-[acyl-carrier protein] + Malonyl-[acyl-carrier protein] <=> 3-Oxotetradecanoyl-[acp]. Dodecanoyl-[acyl-carrier protein] + Malonyl-[acyl-carrier protein] <=> 3-Oxotetradecanoyl-[acp] + CO2 + Acyl-carrier protein (R04726, EC 2.3.1.179, 2.3.1.41). Catalysed by 3-oxoacyl-[acyl-carrier-protein] synthase I: CLM71_04200, CLM71_16675; 3-oxoacyl-[acyl-carrier-protein] synthase II: CLM71_04215, fabF, CLM71_18915.
(22) 3-Oxotetradecanoyl-[acp] <=> (3R)-3-Hydroxytetradecanoyl-[acyl-carrier protein]. (3R)-3-Hydroxytetradecanoyl-[acyl-carrier protein] + NADP+ <=> 3-Oxotetradecanoyl-[acp] + NADPH + H+ (R04566, EC 1.1.1.100). Catalysed by 3-oxoacyl-[acyl-carrier protein] reductase: CLM71_00305, CLM71_04210, fabG, CLM71_11200, CLM71_11495, CLM71_12050, CLM71_18900.
(23) (3R)-3-Hydroxytetradecanoyl-[acyl-carrier protein] <=> trans-Tetradec-2-enoyl-[acp]. (3R)-3-Hydroxytetradecanoyl-[acyl-carrier protein] <=> trans-Tetradec-2-enoyl-[acp] + H2O (R04568, EC 4.2.1.59). Catalysed by 3-hydroxyacyl-[acyl-carrier protein] dehydratase / trans-2-decenoyl-[acyl-carrier protein] isomerase: CLM71_08055; 3-hydroxyacyl-[acyl-carrier-protein] dehydratase: CLM71_11500, fabZ.
(24) trans-Tetradec-2-enoyl-[acp] <=> Tetradecanoyl-[acp]. Tetradecanoyl-[acp] + NAD+ <=> trans-Tetradec-2-enoyl-[acp] + NADH + H+ (R04966, EC 1.3.1.9). Catalysed by enoyl-[acyl-carrier protein] reductase / trans-2-enoyl-CoA reductase (NAD+): CLM71_11270. Alternatively: Tetradecanoyl-[acp] + NADP+ <=> trans-Tetradec-2-enoyl-[acp] + NADPH + H+ (R04967, EC 1.3.1.104). Catalysed by enoyl-[acyl-carrier protein] reductase III: CLM71_11550.
(25) Tetradecanoyl-[acp] + Malonyl-[acyl-carrier protein] <=> 3-Oxohexadecanoyl-[acp]. Tetradecanoyl-[acp] + Malonyl-[acyl-carrier protein] <=> 3-Oxohexadecanoyl-[acp] + CO2 + Acyl-carrier protein (R04968, EC 2.3.1.179, 2.3.1.41). Catalysed by 3-oxoacyl-[acyl-carrier-protein] synthase I: CLM71_04200, CLM71_16675; 3-oxoacyl-[acyl-carrier-protein] synthase II: CLM71_04215, fabF, CLM71_18915.
(26) 3-Oxohexadecanoyl-[acp] <=> (3R)-3-Hydroxypalmitoyl-[acyl-carrier protein]. (3R)-3-Hydroxypalmitoyl-[acyl-carrier protein] + NADP+ <=> 3-Oxohexadecanoyl-[acp] + NADPH + H+ (R04543, EC 1.1.1.100). Catalysed by 3-oxoacyl-[acyl-carrier protein] reductase: CLM71_00305, CLM71_04210, fabG, CLM71_11200, CLM71_11495, CLM71_12050, CLM71_18900.
(27) (3R)-3-Hydroxypalmitoyl-[acyl-carrier protein] <=> trans-Hexadec-2-enoyl-[acp]. (3R)-3-Hydroxypalmitoyl-[acyl-carrier protein] <=> trans-Hexadec-2-enoyl-[acp] + H2O (R04544, EC 4.2.1.59). Catalysed by 3-hydroxyacyl-[acyl-carrier protein] dehydratase / trans-2-decenoyl-[acyl-carrier protein] isomerase: CLM71_08055; 3-hydroxyacyl-[acyl-carrier-protein] dehydratase: CLM71_11500, fabZ.
(28) trans-Hexadec-2-enoyl-[acp] <=> Hexadecanoyl-[acp]. Hexadecanoyl-[acp] + NAD+ <=> trans-Hexadec-2-enoyl-[acp] + NADH + H+ (R04969, EC 1.3.1.9). Catalysed by enoyl-[acyl-carrier protein] reductase / trans-2-enoyl-CoA reductase (NAD+): CLM71_11270. Alternatively: Hexadecanoyl-[acp] + NADP+ <=> trans-Hexadec-2-enoyl-[acp] + NADPH + H+ (R04970, EC 1.3.1.104). Catalysed by enoyl-[acyl-carrier protein] reductase III: CLM71_11550.

## Reaction sequence 2 (genes listed for only part of it)
(1) Palmitoyl-CoA <=> trans-Hexadec-2-enoyl-CoA. Palmitoyl-CoA + FAD <=> trans-Hexadec-2-enoyl-CoA + FADH2 (R01279, EC 1.3.99.-). Catalysed by acyl-CoA dehydrogenase: fadE (CLM71_04355).
(2) trans-Hexadec-2-enoyl-CoA <=> (S)-3-Hydroxyhexadecanoyl-CoA. (S)-3-Hydroxyhexadecanoyl-CoA <=> trans-Hexadec-2-enoyl-CoA + H2O (R04738, EC 4.2.1.17). Catalysed by enoyl-CoA hydratase: CLM71_14985; 3-hydroxyacyl-CoA dehydrogenase / enoyl-CoA hydratase / 3-hydroxybutyryl-CoA epimerase: fadJ (CLM71_16725); 3-hydroxyacyl-CoA dehydrogenase / enoyl-CoA hydratase / 3-hydroxybutyryl-CoA epimerase / enoyl-CoA isomerase: fadB (CLM71_01265).
(3) (S)-3-Hydroxyhexadecanoyl-CoA <=> 3-Oxopalmitoyl-CoA. (S)-3-Hydroxyhexadecanoyl-CoA + NAD+ <=> 3-Oxopalmitoyl-CoA + NADH + H+ (R04737, EC 1.1.1.35). Catalysed by 3-hydroxyacyl-CoA dehydrogenase / enoyl-CoA hydratase / 3-hydroxybutyryl-CoA epimerase: fadJ; 3-hydroxyacyl-CoA dehydrogenase / enoyl-CoA hydratase / 3-hydroxybutyryl-CoA epimerase / enoyl-CoA isomerase: fadB.
(4) 3-Oxopalmitoyl-CoA <=> Tetradecanoyl-CoA + Acetyl-CoA. Tetradecanoyl-CoA + Acetyl-CoA <=> CoA + 3-Oxopalmitoyl-CoA (R03991, EC 2.3.1.16). Catalysed by acetyl-CoA acyltransferase: CLM71_01260, fadI (CLM71_16730).
(5) Tetradecanoyl-CoA <=> trans-Tetradec-2-enoyl-CoA. Tetradecanoyl-CoA + FAD <=> trans-Tetradec-2-enoyl-CoA + FADH2 (R03990, EC 1.3.99.-). Catalysed by acyl-CoA dehydrogenase: fadE.
(6) trans-Tetradec-2-enoyl-CoA <=> (S)-3-Hydroxytetradecanoyl-CoA. (S)-3-Hydroxytetradecanoyl-CoA <=> trans-Tetradec-2-enoyl-CoA + H2O (R04740, EC 4.2.1.17). Catalysed by enoyl-CoA hydratase: CLM71_14985; 3-hydroxyacyl-CoA dehydrogenase / enoyl-CoA hydratase / 3-hydroxybutyryl-CoA epimerase: fadJ; 3-hydroxyacyl-CoA dehydrogenase / enoyl-CoA hydratase / 3-hydroxybutyryl-CoA epimerase / enoyl-CoA isomerase: fadB.
(7) (S)-3-Hydroxytetradecanoyl-CoA <=> 3-Oxotetradecanoyl-CoA. (S)-3-Hydroxytetradecanoyl-CoA + NAD+ <=> 3-Oxotetradecanoyl-CoA + NADH (R04739, EC 1.1.1.35). Catalysed by 3-hydroxyacyl-CoA dehydrogenase / enoyl-CoA hydratase / 3-hydroxybutyryl-CoA epimerase: fadJ; 3-hydroxyacyl-CoA dehydrogenase / enoyl-CoA hydratase / 3-hydroxybutyryl-CoA epimerase / enoyl-CoA isomerase: fadB.
(8) 3-Oxotetradecanoyl-CoA <=> Lauroyl-CoA + Acetyl-CoA. Lauroyl-CoA + Acetyl-CoA <=> CoA + 3-Oxotetradecanoyl-CoA (R03858, EC 2.3.1.16). Catalysed by acetyl-CoA acyltransferase: CLM71_01260, fadI.
(9) Lauroyl-CoA <=> 2-trans-Dodecenoyl-CoA. Lauroyl-CoA + FAD <=> 2-trans-Dodecenoyl-CoA + FADH2 (R03857, EC 1.3.99.-). Catalysed by acyl-CoA dehydrogenase: fadE.
(10) 2-trans-Dodecenoyl-CoA <=> (S)-3-Hydroxydodecanoyl-CoA. (S)-3-Hydroxydodecanoyl-CoA <=> 2-trans-Dodecenoyl-CoA + H2O (R04170, EC 4.2.1.17). Catalysed by enoyl-CoA hydratase: CLM71_14985; 3-hydroxyacyl-CoA dehydrogenase / enoyl-CoA hydratase / 3-hydroxybutyryl-CoA epimerase: fadJ; 3-hydroxyacyl-CoA dehydrogenase / enoyl-CoA hydratase / 3-hydroxybutyryl-CoA epimerase / enoyl-CoA isomerase: fadB.
(11) (S)-3-Hydroxydodecanoyl-CoA <=> 3-Oxododecanoyl-CoA. (S)-3-Hydroxydodecanoyl-CoA + NAD+ <=> 3-Oxododecanoyl-CoA + NADH + H+ (R04741, EC 1.1.1.35). Catalysed by 3-hydroxyacyl-CoA dehydrogenase / enoyl-CoA hydratase / 3-hydroxybutyryl-CoA epimerase: fadJ; 3-hydroxyacyl-CoA dehydrogenase / enoyl-CoA hydratase / 3-hydroxybutyryl-CoA epimerase / enoyl-CoA isomerase: fadB.
(12) 3-Oxododecanoyl-CoA <=> Decanoyl-CoA + Acetyl-CoA. Decanoyl-CoA + Acetyl-CoA <=> CoA + 3-Oxododecanoyl-CoA (R04742, EC 2.3.1.16). Catalysed by acetyl-CoA acyltransferase: CLM71_01260, fadI.
(13) Decanoyl-CoA <=> trans-Dec-2-enoyl-CoA. Decanoyl-CoA + FAD <=> trans-Dec-2-enoyl-CoA + FADH2 (R04754, EC 1.3.99.-). Catalysed by acyl-CoA dehydrogenase: fadE.
(14) trans-Dec-2-enoyl-CoA <=> (S)-Hydroxydecanoyl-CoA. (S)-Hydroxydecanoyl-CoA <=> trans-Dec-2-enoyl-CoA + H2O (R04744, EC 4.2.1.17). Catalysed by enoyl-CoA hydratase: CLM71_14985; 3-hydroxyacyl-CoA dehydrogenase / enoyl-CoA hydratase / 3-hydroxybutyryl-CoA epimerase: fadJ; 3-hydroxyacyl-CoA dehydrogenase / enoyl-CoA hydratase / 3-hydroxybutyryl-CoA epimerase / enoyl-CoA isomerase: fadB.
(15) (S)-Hydroxydecanoyl-CoA <=> 3-Oxodecanoyl-CoA. Reaction R04743. No gene is listed for this step.
(16) 3-Oxodecanoyl-CoA <=> Octanoyl-CoA + Acetyl-CoA. Octanoyl-CoA + Acetyl-CoA <=> CoA + 3-Oxodecanoyl-CoA (R03778, EC 2.3.1.16). Catalysed by acetyl-CoA acyltransferase: CLM71_01260, fadI.
(17) Octanoyl-CoA <=> trans-Oct-2-enoyl-CoA. Octanoyl-CoA + FAD <=> trans-Oct-2-enoyl-CoA + FADH2 (R03777, EC 1.3.99.-). Catalysed by acyl-CoA dehydrogenase: fadE.
(18) trans-Oct-2-enoyl-CoA <=> (S)-3-Hydroxyoctanoyl-CoA. (S)-3-Hydroxyoctanoyl-CoA <=> trans-Oct-2-enoyl-CoA + H2O (R04746, EC 4.2.1.17). Catalysed by enoyl-CoA hydratase: CLM71_14985; 3-hydroxyacyl-CoA dehydrogenase / enoyl-CoA hydratase / 3-hydroxybutyryl-CoA epimerase: fadJ; 3-hydroxyacyl-CoA dehydrogenase / enoyl-CoA hydratase / 3-hydroxybutyryl-CoA epimerase / enoyl-CoA isomerase: fadB.
(19) (S)-3-Hydroxyoctanoyl-CoA <=> 3-Oxooctanoyl-CoA. (S)-3-Hydroxyoctanoyl-CoA + NAD+ <=> 3-Oxooctanoyl-CoA + NADH + H+ (R04745, EC 1.1.1.35). Catalysed by 3-hydroxyacyl-CoA dehydrogenase / enoyl-CoA hydratase / 3-hydroxybutyryl-CoA epimerase: fadJ; 3-hydroxyacyl-CoA dehydrogenase / enoyl-CoA hydratase / 3-hydroxybutyryl-CoA epimerase / enoyl-CoA isomerase: fadB.
(20) 3-Oxooctanoyl-CoA <=> Hexanoyl-CoA + Acetyl-CoA. Hexanoyl-CoA + Acetyl-CoA <=> CoA + 3-Oxooctanoyl-CoA (R04747, EC 2.3.1.16). Catalysed by acetyl-CoA acyltransferase: CLM71_01260, fadI.
(21) Hexanoyl-CoA <=> trans-Hex-2-enoyl-CoA. Hexanoyl-CoA + FAD <=> trans-Hex-2-enoyl-CoA + FADH2 (R04751, EC 1.3.99.-). Catalysed by acyl-CoA dehydrogenase: fadE.
(22) trans-Hex-2-enoyl-CoA <=> (S)-Hydroxyhexanoyl-CoA. (S)-Hydroxyhexanoyl-CoA <=> trans-Hex-2-enoyl-CoA + H2O (R04749, EC 4.2.1.17). Catalysed by enoyl-CoA hydratase: CLM71_14985; 3-hydroxyacyl-CoA dehydrogenase / enoyl-CoA hydratase / 3-hydroxybutyryl-CoA epimerase: fadJ; 3-hydroxyacyl-CoA dehydrogenase / enoyl-CoA hydratase / 3-hydroxybutyryl-CoA epimerase / enoyl-CoA isomerase: fadB.
(23) (S)-Hydroxyhexanoyl-CoA <=> 3-Oxohexanoyl-CoA. (S)-Hydroxyhexanoyl-CoA + NAD+ <=> 3-Oxohexanoyl-CoA + NADH + H+ (R04748, EC 1.1.1.35). Catalysed by 3-hydroxyacyl-CoA dehydrogenase / enoyl-CoA hydratase / 3-hydroxybutyryl-CoA epimerase: fadJ; 3-hydroxyacyl-CoA dehydrogenase / enoyl-CoA hydratase / 3-hydroxybutyryl-CoA epimerase / enoyl-CoA isomerase: fadB.
(24) 3-Oxohexanoyl-CoA <=> Butanoyl-CoA + Acetyl-CoA. Acetyl-CoA + Butanoyl-CoA <=> CoA + 3-Oxohexanoyl-CoA (R01177, EC 2.3.1.16). Catalysed by acetyl-CoA acyltransferase: CLM71_01260, fadI.
(25) Butanoyl-CoA <=> Crotonoyl-CoA. Butanoyl-CoA + FAD <=> FADH2 + Crotonoyl-CoA (R01175, EC 1.3.99.-). Catalysed by acyl-CoA dehydrogenase: fadE.
(26) Crotonoyl-CoA <=> (S)-3-Hydroxybutanoyl-CoA. (S)-3-Hydroxybutanoyl-CoA <=> Crotonoyl-CoA + H2O (R03026, EC 4.2.1.17). Catalysed by enoyl-CoA hydratase: CLM71_14985; 3-hydroxyacyl-CoA dehydrogenase / enoyl-CoA hydratase / 3-hydroxybutyryl-CoA epimerase: fadJ; 3-hydroxyacyl-CoA dehydrogenase / enoyl-CoA hydratase / 3-hydroxybutyryl-CoA epimerase / enoyl-CoA isomerase: fadB.
(27) (S)-3-Hydroxybutanoyl-CoA <=> Acetoacetyl-CoA. (S)-3-Hydroxybutanoyl-CoA + NAD+ <=> Acetoacetyl-CoA + NADH + H+ (R01975, EC 1.1.1.35). Catalysed by 3-hydroxyacyl-CoA dehydrogenase / enoyl-CoA hydratase / 3-hydroxybutyryl-CoA epimerase: fadJ; 3-hydroxyacyl-CoA dehydrogenase / enoyl-CoA hydratase / 3-hydroxybutyryl-CoA epimerase / enoyl-CoA isomerase: fadB.
(28) Acetoacetyl-CoA <=> Acetyl-CoA. 2 Acetyl-CoA <=> CoA + Acetoacetyl-CoA (R00238, EC 2.3.1.16). Catalysed by acetyl-CoA acyltransferase: CLM71_01260, fadI.

## Reaction sequence 3
(1) Acetyl-CoA + Oxaloacetate <=> Citrate. Citrate + CoA <=> Acetyl-CoA + H2O + Oxaloacetate (R00351, EC 2.3.3.1). Catalysed by citrate synthase: gltA (CLM71_05745).
(2) Citrate <=> Isocitrate. Citrate <=> cis-Aconitate + H2O (R01325, EC 4.2.1.3). Catalysed by aconitate hydratase: acnA (CLM71_12525); aconitate hydratase 2 / 2-methylisocitrate dehydratase: acnB (CLM71_19540). Then: Isocitrate <=> cis-Aconitate + H2O (R01900, EC 4.2.1.3). Catalysed by aconitate hydratase: acnA; aconitate hydratase 2 / 2-methylisocitrate dehydratase: acnB. Alternatively: Citrate <=> Isocitrate (R01324, EC 4.2.1.3). Catalysed by aconitate hydratase: acnA; aconitate hydratase 2 / 2-methylisocitrate dehydratase: acnB.
(3) Isocitrate <=> 2-Oxoglutarate. Isocitrate + NADP+ <=> Oxalosuccinate + NADPH + H+ (R01899, EC 1.1.1.42). Catalysed by isocitrate dehydrogenase: CLM71_09305. Then: Oxalosuccinate <=> 2-Oxoglutarate + CO2 (R00268, EC 1.1.1.42). Catalysed by isocitrate dehydrogenase: CLM71_09305. Alternatively: Isocitrate + NADP+ <=> 2-Oxoglutarate + CO2 + NADPH + H+ (R00267, EC 1.1.1.42). Catalysed by isocitrate dehydrogenase: CLM71_09305.
(4) 2-Oxoglutarate + Enzyme N6-(lipoyl)lysine => [Dihydrolipoyllysine-residue succinyltransferase] S-succinyldihydrolipoyllysine. 2-Oxoglutarate + Thiamin diphosphate <=> 3-Carboxy-1-hydroxypropyl-ThPP + CO2 (R00621, EC 1.2.4.2). Catalysed by 2-oxoglutarate dehydrogenase E1 component: sucA (CLM71_05770). Then: 3-Carboxy-1-hydroxypropyl-ThPP + Enzyme N6-(lipoyl)lysine <=> [Dihydrolipoyllysine-residue succinyltransferase] S-succinyldihydrolipoyllysine + Thiamin diphosphate (R03316, EC 1.2.4.2). Catalysed by 2-oxoglutarate dehydrogenase E1 component: sucA. Alternatively: 2-Oxoglutarate + Enzyme N6-(lipoyl)lysine <=> [Dihydrolipoyllysine-residue succinyltransferase] S-succinyldihydrolipoyllysine + CO2 (R01700, EC 1.2.4.2). Catalysed by 2-oxoglutarate dehydrogenase E1 component: sucA.
(5) [Dihydrolipoyllysine-residue succinyltransferase] S-succinyldihydrolipoyllysine => Succinyl-CoA + Enzyme N6-(dihydrolipoyl)lysine. Succinyl-CoA + Enzyme N6-(dihydrolipoyl)lysine <=> CoA + [Dihydrolipoyllysine-residue succinyltransferase] S-succinyldihydrolipoyllysine (R02570, EC 2.3.1.61). Catalysed by 2-oxoglutarate dehydrogenase E2 component (dihydrolipoamide succinyltransferase): CLM71_05775.
(6) Enzyme N6-(dihydrolipoyl)lysine <=> Enzyme N6-(lipoyl)lysine. Enzyme N6-(dihydrolipoyl)lysine + NAD+ <=> Enzyme N6-(lipoyl)lysine + NADH + H+ (R07618, EC 1.8.1.4). Catalysed by dihydrolipoyl dehydrogenase: lpdA (CLM71_19545).
(7) Succinyl-CoA <=> Succinate. ATP + Succinate + CoA <=> ADP + Orthophosphate + Succinyl-CoA (R00405, EC 6.2.1.5). Catalysed by succinyl-CoA synthetase alpha subunit: CLM71_05785; succinyl-CoA synthetase beta subunit: CLM71_05780.
(8) Succinate <=> Fumarate. Quinone + Succinate <=> Hydroquinone + Fumarate (R02164, EC 1.3.5.1). Catalysed by succinate dehydrogenase flavoprotein subunit: CLM71_05760; succinate dehydrogenase iron-sulfur subunit: sdhB (CLM71_05765); succinate dehydrogenase cytochrome b subunit: CLM71_05750; succinate dehydrogenase membrane anchor subunit: sdhD (CLM71_05755); succinate dehydrogenase flavoprotein subunit: CLM71_01645; succinate dehydrogenase iron-sulfur subunit: CLM71_01640; succinate dehydrogenase subunit C: CLM71_01635; succinate dehydrogenase subunit D: CLM71_01630.
(9) Fumarate <=> (S)-Malate. (S)-Malate <=> Fumarate + H2O (R01082, EC 4.2.1.2). Catalysed by fumarate hydratase, class I: CLM71_19605; fumarate hydratase, class II: fumC (CLM71_12310).
(10) (S)-Malate <=> Oxaloacetate. (S)-Malate + NAD+ <=> Oxaloacetate + NADH + H+ (R00342, EC 1.1.1.37). Catalysed by malate dehydrogenase: CLM71_01925. Alternatively: (S)-Malate + Quinone <=> Oxaloacetate + Hydroquinone (R00361, EC 1.1.5.4). Catalysed by malate dehydrogenase (quinone): CLM71_07045.

## Reaction sequence 4 (genes listed for only part of it)
(1) GTP <=> Formamidopyrimidine nucleoside triphosphate. GTP + H2O <=> Formamidopyrimidine nucleoside triphosphate (R00428, EC 3.5.4.16). Catalysed by GTP cyclohydrolase IA: CLM71_07155; GTP cyclohydrolase IB: CLM71_10995.
(2) Formamidopyrimidine nucleoside triphosphate <=> 2,5-Diaminopyrimidine nucleoside triphosphate. Formamidopyrimidine nucleoside triphosphate + H2O <=> 2,5-Diaminopyrimidine nucleoside triphosphate + Formate (R05046, EC 3.5.4.16). Catalysed by GTP cyclohydrolase IA: CLM71_07155; GTP cyclohydrolase IB: CLM71_10995.
(3) 2,5-Diaminopyrimidine nucleoside triphosphate <=> 2,5-Diamino-6-(5'-triphosphoryl-3',4'-trihydroxy-2'-oxopentyl)-amino-4-oxopyrimidine (R05048, EC 3.5.4.16). Catalysed by GTP cyclohydrolase IA: CLM71_07155; GTP cyclohydrolase IB: CLM71_10995.
(4) 2,5-Diamino-6-(5'-triphosphoryl-3',4'-trihydroxy-2'-oxopentyl)-amino-4-oxopyrimidine <=> 7,8-Dihydroneopterin 3'-triphosphate. 7,8-Dihydroneopterin 3'-triphosphate + H2O <=> 2,5-Diamino-6-(5'-triphosphoryl-3',4'-trihydroxy-2'-oxopentyl)-amino-4-oxopyrimidine (R04639, EC 3.5.4.16). Catalysed by GTP cyclohydrolase IA: CLM71_07155; GTP cyclohydrolase IB: CLM71_10995.
(5) 7,8-Dihydroneopterin 3'-triphosphate <=> Dihydroneopterin phosphate. 7,8-Dihydroneopterin 3'-triphosphate + H2O <=> Dihydroneopterin phosphate + Diphosphate (R04638, EC 3.6.1.67). Catalysed by dihydroneopterin triphosphate diphosphatase: CLM71_13100.
(6) Dihydroneopterin phosphate <=> 7,8-Dihydroneopterin. Reaction R04621. No gene is listed for this step.
(7) 7,8-Dihydroneopterin <=> 6-(Hydroxymethyl)-7,8-dihydropterin. 7,8-Dihydroneopterin <=> Glycolaldehyde + 6-(Hydroxymethyl)-7,8-dihydropterin (R03504, EC 4.1.2.25). Catalysed by 7,8-dihydroneopterin aldolase/epimerase/oxygenase: folB (CLM71_20640).
(8) 6-(Hydroxymethyl)-7,8-dihydropterin <=> 6-Hydroxymethyl-7,8-dihydropterin diphosphate. ATP + 6-(Hydroxymethyl)-7,8-dihydropterin <=> AMP + 6-Hydroxymethyl-7,8-dihydropterin diphosphate (R03503, EC 2.7.6.3). Catalysed by 2-amino-4-hydroxy-6-hydroxymethyldihydropteridine diphosphokinase: folK (CLM71_19380).
(9) From the product of step 7: 6-(Hydroxymethyl)-7,8-dihydropterin <=> Dihydropteroate. 6-(Hydroxymethyl)-7,8-dihydropterin + 4-Aminobenzoate <=> Dihydropteroate + H2O (R03066, EC 2.5.1.15). Catalysed by dihydropteroate synthase: CLM71_02005.
(10) From the product of step 8: 6-Hydroxymethyl-7,8-dihydropterin diphosphate <=> Dihydropteroate. 6-Hydroxymethyl-7,8-dihydropterin diphosphate + 4-Aminobenzoate <=> Diphosphate + Dihydropteroate (R03067, EC 2.5.1.15). Catalysed by dihydropteroate synthase: CLM71_02005.
(11) Dihydropteroate <=> Dihydrofolate. ATP + Dihydropteroate + L-Glutamate <=> ADP + Orthophosphate + Dihydrofolate (R02237, EC 6.3.2.12, 6.3.2.17). Catalysed by dihydrofolate synthase / folylpolyglutamate synthase: CLM71_16530.
(12) Dihydrofolate <=> Tetrahydrofolate. Tetrahydrofolate + NAD+ <=> Dihydrofolate + NADH + H+ (R00936, EC 1.5.1.3). Catalysed by dihydrofolate reductase: CLM71_03270; dihydromonapterin reductase / dihydrofolate reductase: CLM71_11235. Alternatively: Tetrahydrofolate + NADP+ <=> Dihydrofolate + NADPH + H+ (R00939, EC 1.5.1.3). Catalysed by dihydrofolate reductase: CLM71_03270; dihydromonapterin reductase / dihydrofolate reductase: CLM71_11235.

## Reaction sequence 5
(1) 5-Phospho-alpha-D-ribose 1-diphosphate + L-Glutamine <=> 5-Phosphoribosylamine. 5-Phosphoribosylamine + Diphosphate + L-Glutamate <=> L-Glutamine + 5-Phospho-alpha-D-ribose 1-diphosphate + H2O (R01072, EC 2.4.2.14). Catalysed by amidophosphoribosyltransferase: CLM71_16515.
(2) 5-Phosphoribosylamine <=> 5'-Phosphoribosylglycinamide. ATP + 5-Phosphoribosylamine + Glycine <=> ADP + Orthophosphate + 5'-Phosphoribosylglycinamide (R04144, EC 6.3.4.13). Catalysed by phosphoribosylamine---glycine ligase: CLM71_01470.

The pathway described above: Metabolic pathways - Serratia sp. MYb239
KEGG pathway serm01100
Class: Pathway map
